One subsystem of EMBL GEMs bacterium SIT6, a genome-scale metabolic model of bacterium SIT6: 3 reactions and 3 genes.
The model file names no subsystems; reactions are grouped by the subsystem or pathway that their identifiers have in BiGG, VMH, KEGG or MetaCyc, so a group may be only a fragment of its pathway.

1. Murein polymerizing transglycosylase
   2 Undecaprenyl-diphospho-N-acetylmuramoyl-(N-acetylglucosamine)-L-ala-D-glu-meso-2,6-diaminopimeloyl-D-ala-D-ala [cytosol] => 2 H+ [cytosol] + 2 Undecaprenyl diphosphate [cytosol] + Two linked disacharide pentapeptide murein units (uncrosslinked, middle of chain) [periplasm]
   Genes: WP_077216210.1 or WP_087941722.1

2. Murein crosslinking transpeptidase 1B:(A2pm->A2pm) (periplasm)
   Two linked disacharide pentapeptide murein units (uncrosslinked, middle of chain) => D-Alanyl-D-alanine + Two disacharide linked murein units, pentapeptide corsslinked tripeptide (A2pm->A2pm) (middle of chain)  (periplasm)
   Genes: WP_072136189.1 or WP_077216210.1

3. Murein L,D-carboxypeptidase (murein5px3p) (periplasm), EC 3.4.17.13
   H2O + Two disacharide linked murein units, pentapeptide corsslinked tripeptide (A2pm->A2pm) (middle of chain) => D-Alanyl-D-alanine + Two disacharide linked murein units, tripeptide crosslinked tripeptide (A2pm->A2pm) (middle of chain)  (periplasm)

Subsystem: Murein Biosynthesis